84112.3 (emmamglass/PATHGENN): Porphyrin and chlorophyll metabolism
Organism: Eggerthella lenta
19 reactions and 25 genes.
The model file names no subsystems; reactions are grouped by the subsystem or pathway that their identifiers have in BiGG, VMH, KEGG or MetaCyc, so a group may be only a fragment of its pathway.
The model names genes by KEGG entries, such as pth:PTH_0951. These are probably homologs, not this organism's own genes.

- S-Adenosyl-L-methionine + Cobalt-precorrin 5B <=> S-Adenosyl-homocysteine + H+ + Cobalt-precorrin 6 in the cytosol. S-Adenosyl-L-Methionine:Cobalt-Precorrin-5B (C1)-Methyltransferase (EC 2.1.1.195), encoded by pth:PTH_0951 or fpr:FP2_02770 or fpa:FPR_29210.
- 2 S-Adenosyl-L-methionine + UroporphyrinogenIII <=> 2 S-Adenosyl-homocysteine + H+ + Precorrin 2 in the cytosol. Uroporphyrinogen Methyltransferase (EC 2.1.1.107), encoded by ele:Elen_2069.
- Precorrin 2 + NAD <=> NADH + 2 H+ + Sirohydrochlorin in the cytosol. S-Adenosyl-L-methionine:uroporphyrin-III C-methyltransferase (EC 1.3.1.76), encoded by ele:Elen_2072.
- Co2+ + Sirohydrochlorin <=> Cobalt-precorrin 2 + 2 H+ in the cytosol. Anaerobic Cobalt Chelatase (EC 4.99.1.3), encoded by vbc:C5Q97_14600 or lgo:JCM16774_2166 or kal:KALB_1452.
- Sirohydrochlorin + Fe2+ <=> Siroheme + 2 H+ in the cytosol. Sirohydrochlorin Ferrochelatase (EC 4.99.1.4), encoded by ele:Elen_2072.
- Cobinamide + ATP <=> Triphosphate + Adenosyl cobinamide in the cytosol. ATP:cobinamide Cobeta-adenosyltransferase (EC 2.5.1.17), encoded by ele:Elen_1021.
- Cob(I)yrinate diamide + ATP <=> Adenosyl cobyrinate diamide + Triphosphate in the cytosol. ATP:cob(I)yrinic acid-a,c-diamide Cobeta-adenosyltransferase (EC 2.5.1.17), encoded by ele:Elen_1021.
- Cbl + ATP <=> Calomide + Triphosphate in the cytosol. Atp:Cob(I)Alamin Co-Beta-Adenosyltransferase (EC 2.5.1.17), encoded by ele:Elen_1021.
- 4 H2O + 4 ATP + 4 L-Glutamine + Adenosyl cobyrinate diamide <=> Adenosylcobyric acid + 4 ADP + 4 Phosphate + 4 L-Glutamate + 4 H+ in the cytosol. adenosylcobyric acid synthase (glutamine-hydrolysing) (EC 6.3.5.10), encoded by lin:cbiP.
- 4 Fe2+ + O2 + 4 H+ <=> 4 fe3 + 2 H2O in the cytosol. Ferroxidase, Iron Ii:Oxygen Oxidoreductase (EC 1.16.3.1), encoded by gpa:GPA_24810 or bsol:FSW04_14200.
- CoproporphyrinogenIII + 2 S-Adenosyl-L-methionine <=> 2 L-Methionine + ProtoporphyrinogenIX + 2 5'-Deoxyadenosine + 2 CO2 in the cytosol. Coproporphyrinogen-Iii:S-Adenosyl-L-Methionine Oxidoreductase(Decarboxylating) (EC 1.3.98.3, 1.3.99.22), encoded by ele:Elen_1649 or mdv:C5Q96_04665 or ccoh:SAMEA4530647_0698 or thef:E1B22_02630.
- Dimethylbenzimidazole + Nicotinate ribonucleotide <=> alpha-Ribazole 5'-phosphate + H+ + Niacin in the cytosol. CobT (EC 2.4.2.21), encoded by bpsa:BBU_1201.
- L-Glutamate1-semialdehyde <=> 5-Aminolevulinate in the cytosol. (S)-4-Amino-5-oxopentanoate 4,5-aminomutase (EC 5.4.3.8), encoded by ncn:BZZ01_15460 or snr:SNOUR_37845 or ele:Elen_2065.
- 2 5-Aminolevulinate => Porphobilinogen + 2 H2O + H+ in the cytosol. 5-Aminolevulinate hydro-lyase(adding 5-aminolevulinate and (EC 4.2.1.24), encoded by ele:Elen_2067.
- H2O + 4 Porphobilinogen => Hydroxymethylbilane + 4 NH3 in the cytosol. (4-[2-carboxyethyl]-3-[carboxymethyl]pyrrol-2-yl)methyltransferase (hydrolysing) (EC 2.5.1.61, 4.3.1.8), encoded by ele:Elen_2070.
- Hydroxymethylbilane <=> UroporphyrinogenIII + H2O in the cytosol. Hydroxymethylbilane hydro-lyase(cyclizing) (EC 4.2.1.75), encoded by ele:Elen_2069.
- Protoporphyrin + Fe2+ <=> Heme + 2 H+ in the cytosol. FCLT (EC 4.99.1.1), encoded by ele:Elen_1561.
- Mg + H2O + ATP + Protoporphyrin <=> Mg-protoporphyrin IX + ADP + Phosphate + 3 H+ in the cytosol. Magnesium-protoporphyrin IX chelatase (EC 6.6.1.1), encoded by tav:G4V39_04015.
- L-Threonine phosphate + H+ => (R)-1-Aminopropan-2-yl phosphate + CO2 in the cytosol. L-threonine-O-3-phosphate carboxy-lyase (EC 4.1.1.81), encoded by ele:Elen_1554.